Phosphatidylcholine Biosynthesis PC(16:0/20:0) (SMP0080523, PW081539)

Organism: Bos taurus
Category: Metabolic
Propagated by homology from PW015186

Summary
Phosphatidylcholines (PC) are a class of phospholipids that incorporate a phosphocholine headgroup into a diacylglycerol backbone. They are the most abundant phospholipid in eukaryotic cell membranes and has both structural and signalling roles. In eukaryotes, there exist two phosphatidylcholine biosynthesis pathways: the Kennedy pathway and the methylation pathway. The Kennedy pathway begins with the direct phosphorylation of free choline into phosphocholine followed by conversion into CDP-choline and subsequently phosphatidylcholine. It is the major synthesis route in animals. The methylation pathway involves the 3 successive methylations of phosphatidylethanolamine to form phosphatidylcholine. The first reaction of the Kennedy pathway involves the cytosol-localized enzyme choline/ethanolamine kinase catalyzing the conversion of choline into phosphocholine. Second, choline-phosphate cytidylyltransferase, localized to the endoplasmic reticulum membrane, catalyzes the conversion of phosphocholine to CDP-choline. Last, choline/ethanolaminephosphotransferase catalyzes phosphatidylcholine biosynthesis from CDP-choline. It requires either magnesium or manganese ions as cofactors. A parallel Kennedy pathway forms phosphatidylethanolamine from ethanolamine - the only difference being a different enzyme, ethanolamine-phosphate cytidylyltransferase, catalyzing the second step. Phosphatidylethanolamine is also synthesized from phosphatidylserine in the mitochondrial membrane by phosphatidylserine decarboxylase. Phosphatidylethanolamine funnels into the methylation pathway in which phosphatidylethanolamine N-methyltransferase (PEMT) then catalyzes three sequential N-methylation steps to convert phosphatidylethanolamine to phosphatidylcholine. PEMT uses S-adenosyl-L-methionine as a methyl donor.

Steps
1. Ethanolamine + Adenosine triphosphate => Adenosine diphosphate + Hydrogen Ion + O-Phosphoethanolamine; enzyme: Choline kinase alpha (CHKA); EC 2.7.1.82
2. Cytidine triphosphate + O-Phosphoethanolamine => CDP-Ethanolamine + Pyrophosphate; enzyme: Ethanolamine-phosphate cytidylyltransferase (PCYT2); EC 2.7.7.14
3. CDP-Ethanolamine + DG(16:0/20:0/0:0) => Cytidine monophosphate + PE(16:0/20:0); enzyme: Ethanolaminephosphotransferase 1 (SELENOI)
4. Transport: PE(16:0/20:0) [Mitochondrial Inner Membrane] => PE(16:0/20:0) [Mitochondrial membrane]
5. Transport: PE(16:0/20:0) [Endoplasmic Reticulum Membrane] => PE(16:0/20:0) [Mitochondrial membrane]
6. PE(16:0/20:0) + S-Adenosylmethionine => S-Adenosylhomocysteine + PE-NMe(16:0/20:0); enzyme: Phosphatidylethanolamine N-methyltransferase (PEMT)
7. PE-NMe(16:0/20:0) + S-Adenosylmethionine => S-Adenosylhomocysteine + PE-NMe2(16:0/20:0); enzyme: Phosphatidylethanolamine N-methyltransferase (PEMT); EC 2.1.1.71
8. PE-NMe2(16:0/20:0) + S-Adenosylmethionine => PC(16:0/20:0) + S-Adenosylhomocysteine; enzyme: Phosphatidylethanolamine N-methyltransferase (PEMT); EC 2.1.1.71
9. Transport: PC(16:0/20:0) [Endoplasmic Reticulum Membrane] => PC(16:0/20:0) [Mitochondrial membrane]
10. Choline + Adenosine triphosphate => Adenosine diphosphate + Phosphorylcholine; enzyme: Choline kinase alpha (CHKA)
11. Cytidine triphosphate + Phosphorylcholine => CDP-Choline + Pyrophosphate; enzyme: Ethanolamine-phosphate cytidylyltransferase (PCYT2); EC 2.7.7.15
12. DG(16:0/20:0/0:0) + CDP-Choline => Cytidine monophosphate + PC(16:0/20:0) + Hydrogen Ion; enzyme: Ethanolaminephosphotransferase 1 (SELENOI)
13. PS(16:0/20:0) => PE(16:0/20:0) + Carbon dioxide; enzyme: Phosphatidylserine decarboxylase proenzyme, mitochondrial (PISD)

Proteins
Phosphatidylethanolamine N-methyltransferase (PEMT, Q7YRH6); Phosphatidylserine decarboxylase proenzyme, mitochondrial (PISD, Q58DH2); Ethanolamine-phosphate cytidylyltransferase (PCYT2, Q5EA75); Choline kinase alpha (CHKA, F1MI39); Ethanolaminephosphotransferase 1 (SELENOI, Q17QM4)

Metabolites
Adenosine diphosphate; Adenosine triphosphate; CDP-Choline; CDP-Ethanolamine; Carbon dioxide; Choline; Cytidine monophosphate; Cytidine triphosphate; DG(16:0/20:0/0:0); Ethanolamine; Hydrogen Ion; O-Phosphoethanolamine; PC(16:0/20:0); PE(16:0/20:0); PE-NMe(16:0/20:0); PE-NMe2(16:0/20:0); PS(16:0/20:0); Phosphorylcholine; Pyrophosphate; S-Adenosylhomocysteine; S-Adenosylmethionine